One subsystem of Path2Models BMID000000142462, a genome-scale metabolic model of Methanomethylovorans hollandica (strain DSM 15978 / NBRC 107637 / DMS1): 26 reactions and 20 genes.
The model assigns no subsystems; reactions are grouped by the KEGG pathway of their KEGG reaction, so a group may be only a fragment of its pathway. Arrows are two-way because the pipeline did not curate directions.

reaction | equation | compartment | EC | gene rule | PMID
2-(Nomega-L-arginino)succinate arginine-lyase (fumarate-forming) | L-argininium(1+) + fumarate(2-) <-> (N(omega)-L-arginino)succinate(1-) | intracellular | 4.3.2.1 | argH | -
L-Citrulline:L-aspartate ligase (AMP-forming) | H(+) + diphosphate(3-) + AMP + (N(omega)-L-arginino)succinate(1-) <-> L-citrulline zwitterion + ATP + L-aspartate(1-) | intracellular | 6.3.4.5 | METHO_RS05220 | -
Carbamoyl-phosphate:L-ornithine carbamoyltransferase | H(+) + L-citrulline zwitterion + phosphate <-> L-ornithinium(1+) + carbamoyl phosphate(2-) | intracellular | 2.1.3.3 | argF | -
N2-Acetyl-L-ornithine:L-glutamate N-acetyltransferase | L-ornithinium(1+) + N-acetyl-L-glutamate(2-) <-> N(2)-acetyl-L-ornithine zwitterion + L-glutamate | intracellular | 2.3.1.35 | argJ | -
N2-Acetyl-L-ornithine:2-oxoglutarate aminotransferase | 2-oxoglutarate + N(2)-acetyl-L-ornithine zwitterion <-> 2-acetamido-5-oxopentanoate + L-glutamate | intracellular | 2.6.1.11 | METHO_RS02200 | -
N-acetyl-L-glutamate-5-semialdehyde:NADP+ 5-oxidoreductase (phosphrylating) | H(+) + N-acetyl-L-gamma-glutamyl phosphate(3-) + NADPH <-> 2-acetamido-5-oxopentanoate + NADP(+) + phosphate | intracellular | 1.2.1.38 | argC | -
L-Glutamate:NADP+ oxidoreductase (deaminating) | H2O + NADP(+) + L-glutamate <-> H(+) + NH4(+) + 2-oxoglutarate + NADPH | intracellular | 1.4.1.13, 1.4.1.2, 1.4.1.3, 1.4.1.4 | METHO_RS03655 or METHO_RS00990 or gltA or METHO_RS04450 | -
L-glutamate:NAD+ oxidoreductase (deaminating) | H2O + NAD(+) + L-glutamate <-> H(+) + NADH(2-) + NH4(+) + 2-oxoglutarate | intracellular | 1.4.1.2, 1.4.1.3, 1.4.1.4 | METHO_RS03655 or METHO_RS00990 or gltA or METHO_RS04450 | -
L-erythro-4-hydroxyglutamate:2-oxoglutarate aminotransferase | 2-oxoglutarate + 4-hydroxy-L-glutamate(1-) <-> L-glutamate + D-4-hydroxy-2-oxoglutarate | intracellular | 2.6.1.1, 2.6.1.23 | METHO_RS00990 or METHO_RS04450 | -
D-Aspartate:2-oxoglutarate aminotransferase | 4-hydroxy-L-glutamate(1-) + oxaloacetate <-> D-4-hydroxy-2-oxoglutarate + D-aspartate(1-) | intracellular | 2.6.1.21 | METHO_RS00990 or METHO_RS04450 | -
L-Glutamate:ammonia ligase (ADP-forming) | H(+) + L-glutamine zwitterion + ADP + phosphate <-> NH4(+) + ATP + L-glutamate | intracellular | 6.3.1.2 | glnA or glnA | -
acetyl-CoA:L-glutamate N-acetyltransferase | H(+) + CoA + N-acetyl-L-glutamate(2-) <-> acetyl-CoA(4-) + L-glutamate | intracellular | 2.1.4.1, 2.3.1.1 | METHO_RS01460 or argJ or METHO_RS10590 | -
ATP:L-glutamate 5-phosphotransferase | ATP + L-glutamate <-> L-gamma-glutamyl phosphate(2-) + ADP | intracellular | 2.7.2.11 | proB | -
L-glutamate-5-semialdehyde:NADP+ 5-oxidoreductase (phosphorylating) | H(+) + L-gamma-glutamyl phosphate(2-) + NADPH <-> L-glutamic 5-semialdehyde zwitterion + NADP(+) + phosphate | intracellular | 1.2.1.41 | METHO_RS09725 | -
L-Proline:NADP+ 5-oxidoreductase | 2 H(+) + (S)-1-pyrroline-5-carboxylate + NADPH <-> L-proline + NADP(+) | intracellular | 1.5.1.2 | proC | -
trans-4-Hydroxy-L-proline:NADP+ 5-oxidoreductase | H(+) + H(+) + NADPH + 1-pyrroline-3-hydroxy-5-carboxylate <-> NADP(+) + trans-4-hydroxy-L-proline zwitterion | intracellular | 1.5.1.12, 1.5.1.2 | proC | -
trans-4-Hydroxy-L-proline:NAD+ 5-oxidoreductase | H(+) + H(+) + NADH(2-) + 1-pyrroline-3-hydroxy-5-carboxylate <-> NAD(+) + trans-4-hydroxy-L-proline zwitterion | intracellular | 1.5.1.12, 1.5.1.2 | proC | -
trans-4-Hydroxy-L-proline:(acceptor) oxidoreductase | H(+) + FADH2 + 1-pyrroline-3-hydroxy-5-carboxylate <-> trans-4-hydroxy-L-proline zwitterion + FAD | intracellular | 1.5.-.-, 1.5.1.12, 1.5.99.8 | proC | -
L-Proline:NAD+ 5-oxidoreductase | H(+) + H(+) + NADH(2-) + (S)-1-pyrroline-5-carboxylate <-> L-proline + NAD(+) | intracellular | 1.5.1.2, 1.5.99.8 | proC | -
L-proline:(acceptor) oxidoreductase | H(+) + AH2 + (S)-1-pyrroline-5-carboxylate <-> L-proline + an oxidized electron acceptor | intracellular | 1.5.99.8 | proC | -
L-Glutamine amidohydrolase | H2O + L-glutamine zwitterion <-> NH4(+) + L-glutamate | intracellular | 1.4.1.13, 1.4.7.1, 3.5.1.2, 3.5.1.38, 4.3.3.6, 6.3.5.4, 6.3.5.5 | glnA or glnA | -
N2-Acetyl-L-ornithine amidohydrolase | H2O + N(2)-acetyl-L-ornithine zwitterion <-> L-ornithinium(1+) + acetate | intracellular | 3.5.1.14, 3.5.1.16 | argJ | -
L-ornithine carboxy-lyase (putrescine-forming) | H(+) + L-ornithinium(1+) <-> putrescine + CO(2) | intracellular | 4.1.1.17 | METHO_RS01890 | -
L-arginine carboxy-lyase (agmatine-forming) | H(+) + L-argininium(1+) <-> CO(2) + agmatinium(2+) | intracellular | 4.1.1.19 | METHO_RS06510 | -
Agmatine amidinohydrolase | H2O + agmatinium(2+) <-> urea + putrescine | intracellular | 3.5.3.11 | speB | -
ATP:N-acetyl-L-glutamate 5-phosphotransferase | ATP + N-acetyl-L-glutamate(2-) <-> N-acetyl-L-gamma-glutamyl phosphate(3-) + ADP | intracellular | 2.7.2.8 | argB | -

Subsystem: Arginine and proline metabolism